# Fatty acid metabolism - Hymenobacter nivis
KEGG pathway hnv01212
Organism: Hymenobacter nivis (Prokaryotes > Bacteria > Bacteroidota > Hymenobacter)
Derived from the reference map by orthology, which does not show that the pathway is active here.
Only part of this genome's gene assignments is listed here.
Class: Pathway map

Fatty acid biosynthesis, elongation (module M00083, complete in this genome)
(1) Acetyl-[acyl-carrier protein] + Malonyl-[acyl-carrier protein] => Acetoacetyl-[acp]. Acetyl-[acyl-carrier protein] + Malonyl-[acyl-carrier protein] <=> Acetoacetyl-[acp] + CO2 + Acyl-carrier protein (R04355, EC 2.3.1.179). Catalysed by 3-oxoacyl-[acyl-carrier-protein] synthase II: fabF (DDQ68_19935).
(2) Acetoacetyl-[acp] => (3R)-3-Hydroxybutanoyl-[acyl-carrier protein]. Reaction R04533.
(3) (3R)-3-Hydroxybutanoyl-[acyl-carrier protein] => But-2-enoyl-[acyl-carrier protein]. Reaction R04428.
(4) But-2-enoyl-[acyl-carrier protein] => Butyryl-[acp]. Butyryl-[acp] + NAD+ <=> But-2-enoyl-[acyl-carrier protein] + NADH + H+ (R04429, EC 1.3.1.9). Catalysed by enoyl-[acyl-carrier protein] reductase I: DDQ68_20720. Alternatively: Butyryl-[acp] + NADP+ <=> But-2-enoyl-[acyl-carrier protein] + NADPH + H+ (R04430, EC 1.3.1.10). Catalysed by enoyl-[acyl-carrier protein] reductase I: DDQ68_20720.
(5) Butyryl-[acp] + Malonyl-[acyl-carrier protein] => 3-Oxohexanoyl-[acp]. Butyryl-[acp] + Malonyl-[acyl-carrier protein] <=> 3-Oxohexanoyl-[acp] + CO2 + Acyl-carrier protein (R04952, EC 2.3.1.179). Catalysed by 3-oxoacyl-[acyl-carrier-protein] synthase II: fabF.
(6) 3-Oxohexanoyl-[acp] => (3R)-3-Hydroxyhexanoyl-[acyl-carrier protein]. Reaction R04953.
(7) (3R)-3-Hydroxyhexanoyl-[acyl-carrier protein] => trans-Hex-2-enoyl-[acp]. Reaction R04954.
(8) trans-Hex-2-enoyl-[acp] => Hexanoyl-[acp]. Hexanoyl-[acp] + NAD+ <=> trans-Hex-2-enoyl-[acp] + NADH + H+ (R04955, EC 1.3.1.9). Catalysed by enoyl-[acyl-carrier protein] reductase I: DDQ68_20720. Alternatively: Hexanoyl-[acp] + NADP+ <=> trans-Hex-2-enoyl-[acp] + NADPH + H+ (R04956, EC 1.3.1.10). Catalysed by enoyl-[acyl-carrier protein] reductase I: DDQ68_20720.
(9) Hexanoyl-[acp] + Malonyl-[acyl-carrier protein] => 3-Oxooctanoyl-[acp]. Hexanoyl-[acp] + Malonyl-[acyl-carrier protein] <=> 3-Oxooctanoyl-[acp] + CO2 + Acyl-carrier protein (R04957, EC 2.3.1.179). Catalysed by 3-oxoacyl-[acyl-carrier-protein] synthase II: fabF.
(10) 3-Oxooctanoyl-[acp] => (3R)-3-Hydroxyoctanoyl-[acyl-carrier protein]. Reaction R04536.
(11) (3R)-3-Hydroxyoctanoyl-[acyl-carrier protein] => trans-Oct-2-enoyl-[acp]. Reaction R04537.
(12) trans-Oct-2-enoyl-[acp] => Octanoyl-[acp]. Octanoyl-[acp] + NAD+ <=> trans-Oct-2-enoyl-[acp] + NADH + H+ (R04958, EC 1.3.1.9). Catalysed by enoyl-[acyl-carrier protein] reductase I: DDQ68_20720. Alternatively: Octanoyl-[acp] + NADP+ <=> trans-Oct-2-enoyl-[acp] + NADPH + H+ (R04959, EC 1.3.1.10). Catalysed by enoyl-[acyl-carrier protein] reductase I: DDQ68_20720.
(13) Octanoyl-[acp] + Malonyl-[acyl-carrier protein] => 3-Oxodecanoyl-[acp]. Octanoyl-[acp] + Malonyl-[acyl-carrier protein] <=> 3-Oxodecanoyl-[acp] + CO2 + Acyl-carrier protein (R04960, EC 2.3.1.179). Catalysed by 3-oxoacyl-[acyl-carrier-protein] synthase II: fabF.
(14) 3-Oxodecanoyl-[acp] => (3R)-3-Hydroxydecanoyl-[acyl-carrier protein]. Reaction R04534.
(15) (3R)-3-Hydroxydecanoyl-[acyl-carrier protein] => trans-Dec-2-enoyl-[acp]. Reaction R04535.
(16) trans-Dec-2-enoyl-[acp] => Decanoyl-[acp]. Decanoyl-[acp] + NAD+ <=> trans-Dec-2-enoyl-[acp] + NADH + H+ (R04961, EC 1.3.1.9). Catalysed by enoyl-[acyl-carrier protein] reductase I: DDQ68_20720. Alternatively: Decanoyl-[acp] + NADP+ <=> trans-Dec-2-enoyl-[acp] + NADPH + H+ (R04962, EC 1.3.1.10). Catalysed by enoyl-[acyl-carrier protein] reductase I: DDQ68_20720.
(17) Decanoyl-[acp] + Malonyl-[acyl-carrier protein] => 3-Oxododecanoyl-[acp]. Decanoyl-[acp] + Malonyl-[acyl-carrier protein] <=> 3-Oxododecanoyl-[acp] + CO2 + Acyl-carrier protein (R04963, EC 2.3.1.179). Catalysed by 3-oxoacyl-[acyl-carrier-protein] synthase II: fabF.
(18) 3-Oxododecanoyl-[acp] => (3R)-3-Hydroxydodecanoyl-[acyl-carrier protein]. Reaction R04964.
(19) (3R)-3-Hydroxydodecanoyl-[acyl-carrier protein] => trans-Dodec-2-enoyl-[acp]. Reaction R04965.
(20) trans-Dodec-2-enoyl-[acp] => Dodecanoyl-[acyl-carrier protein]. Dodecanoyl-[acyl-carrier protein] + NAD+ <=> trans-Dodec-2-enoyl-[acp] + NADH + H+ (R04724, EC 1.3.1.9). Catalysed by enoyl-[acyl-carrier protein] reductase I: DDQ68_20720. Alternatively: Dodecanoyl-[acyl-carrier protein] + NADP+ <=> trans-Dodec-2-enoyl-[acp] + NADPH + H+ (R04725, EC 1.3.1.10). Catalysed by enoyl-[acyl-carrier protein] reductase I: DDQ68_20720.
(21) Dodecanoyl-[acyl-carrier protein] + Malonyl-[acyl-carrier protein] => 3-Oxotetradecanoyl-[acp]. Dodecanoyl-[acyl-carrier protein] + Malonyl-[acyl-carrier protein] <=> 3-Oxotetradecanoyl-[acp] + CO2 + Acyl-carrier protein (R04726, EC 2.3.1.179). Catalysed by 3-oxoacyl-[acyl-carrier-protein] synthase II: fabF.
(22) 3-Oxotetradecanoyl-[acp] => (3R)-3-Hydroxytetradecanoyl-[acyl-carrier protein]. Reaction R04566.
(23) (3R)-3-Hydroxytetradecanoyl-[acyl-carrier protein] => trans-Tetradec-2-enoyl-[acp]. Reaction R04568.
(24) trans-Tetradec-2-enoyl-[acp] => Tetradecanoyl-[acp]. Tetradecanoyl-[acp] + NAD+ <=> trans-Tetradec-2-enoyl-[acp] + NADH + H+ (R04966, EC 1.3.1.9). Catalysed by enoyl-[acyl-carrier protein] reductase I: DDQ68_20720. Alternatively: Tetradecanoyl-[acp] + NADP+ <=> trans-Tetradec-2-enoyl-[acp] + NADPH + H+ (R04967, EC 1.3.1.10). Catalysed by enoyl-[acyl-carrier protein] reductase I: DDQ68_20720.
(25) Tetradecanoyl-[acp] + Malonyl-[acyl-carrier protein] => 3-Oxohexadecanoyl-[acp]. Tetradecanoyl-[acp] + Malonyl-[acyl-carrier protein] <=> 3-Oxohexadecanoyl-[acp] + CO2 + Acyl-carrier protein (R04968, EC 2.3.1.179). Catalysed by 3-oxoacyl-[acyl-carrier-protein] synthase II: fabF.
(26) 3-Oxohexadecanoyl-[acp] => (3R)-3-Hydroxypalmitoyl-[acyl-carrier protein]. Reaction R04543.
(27) (3R)-3-Hydroxypalmitoyl-[acyl-carrier protein] => trans-Hexadec-2-enoyl-[acp]. Reaction R04544.
(28) trans-Hexadec-2-enoyl-[acp] => Hexadecanoyl-[acp]. Hexadecanoyl-[acp] + NAD+ <=> trans-Hexadec-2-enoyl-[acp] + NADH + H+ (R04969, EC 1.3.1.9). Catalysed by enoyl-[acyl-carrier protein] reductase I: DDQ68_20720. Alternatively: Hexadecanoyl-[acp] + NADP+ <=> trans-Hexadec-2-enoyl-[acp] + NADPH + H+ (R04970, EC 1.3.1.10). Catalysed by enoyl-[acyl-carrier protein] reductase I: DDQ68_20720.

Further reactions
3-Oxopalmitoyl-CoA <=> Tetradecanoyl-CoA + Acetyl-CoA. Tetradecanoyl-CoA + Acetyl-CoA <=> CoA + 3-Oxopalmitoyl-CoA (R03991, EC 2.3.1.16). Catalysed by acetyl-CoA acyltransferase: DDQ68_18360.
3-Oxotetradecanoyl-CoA <=> Lauroyl-CoA + Acetyl-CoA. Lauroyl-CoA + Acetyl-CoA <=> CoA + 3-Oxotetradecanoyl-CoA (R03858, EC 2.3.1.16). Catalysed by acetyl-CoA acyltransferase: DDQ68_18360.
3-Oxododecanoyl-CoA <=> Decanoyl-CoA + Acetyl-CoA. Decanoyl-CoA + Acetyl-CoA <=> CoA + 3-Oxododecanoyl-CoA (R04742, EC 2.3.1.16). Catalysed by acetyl-CoA acyltransferase: DDQ68_18360.
3-Oxodecanoyl-CoA <=> Octanoyl-CoA + Acetyl-CoA. Octanoyl-CoA + Acetyl-CoA <=> CoA + 3-Oxodecanoyl-CoA (R03778, EC 2.3.1.16). Catalysed by acetyl-CoA acyltransferase: DDQ68_18360.
3-Oxooctanoyl-CoA <=> Hexanoyl-CoA + Acetyl-CoA. Hexanoyl-CoA + Acetyl-CoA <=> CoA + 3-Oxooctanoyl-CoA (R04747, EC 2.3.1.16). Catalysed by acetyl-CoA acyltransferase: DDQ68_18360.
3-Oxohexanoyl-CoA <=> Butanoyl-CoA + Acetyl-CoA. Acetyl-CoA + Butanoyl-CoA <=> CoA + 3-Oxohexanoyl-CoA (R01177, EC 2.3.1.16, 2.3.1.9). Catalysed by acetyl-CoA C-acetyltransferase: DDQ68_02375; acetyl-CoA acyltransferase: DDQ68_18360.
Acetoacetyl-CoA <=> Acetyl-CoA. 2 Acetyl-CoA <=> CoA + Acetoacetyl-CoA (R00238, EC 2.3.1.16, 2.3.1.9). Catalysed by acetyl-CoA C-acetyltransferase: DDQ68_02375; acetyl-CoA acyltransferase: DDQ68_18360.
Acetyl-CoA => Malonyl-CoA. ATP + Acetyl-CoA + HCO3- <=> ADP + Orthophosphate + Malonyl-CoA (R00742, EC 6.4.1.2). Catalysed by acetyl-CoA carboxylase, biotin carboxylase subunit: accC (DDQ68_02740), accC (DDQ68_05500); acetyl-CoA carboxylase carboxyl transferase subunit beta: DDQ68_11620; acetyl-CoA carboxylase biotin carboxyl carrier protein: accB (DDQ68_05495).
Malonyl-CoA => Malonyl-[acyl-carrier protein]. Malonyl-CoA + Acyl-carrier protein <=> CoA + Malonyl-[acyl-carrier protein] (R01626, EC 2.3.1.39). Catalysed by [acyl-carrier-protein] S-malonyltransferase: fabD (DDQ68_22220).
Hexadecanoic acid => Palmitoyl-CoA. ATP + Hexadecanoic acid + CoA <=> AMP + Palmitoyl-CoA + Diphosphate (R01280, EC 6.2.1.3). Catalysed by long-chain-fatty-acid---CoA ligase: DDQ68_00710, DDQ68_18345.
Hexadecanoyl-[acp] => 3-Oxostearoyl-[acp]. Hexadecanoyl-[acp] + Malonyl-[acyl-carrier protein] <=> 3-Oxostearoyl-[acp] + Acyl-carrier protein + CO2 (R07762, EC 2.3.1.179). Catalysed by 3-oxoacyl-[acyl-carrier-protein] synthase II: fabF.
(2E)-Octadecenoyl-[acp] => Octadecanoyl-[acyl-carrier protein]. (2E)-Octadecenoyl-[acp] + NADH + H+ <=> Octadecanoyl-[acyl-carrier protein] + NAD+ (R07765, EC 1.3.1.9). Catalysed by enoyl-[acyl-carrier protein] reductase I: DDQ68_20720.

Modules complete in this genome
beta-Oxidation, acyl-CoA synthesis (M00086)
Fatty acid biosynthesis, elongation (M00083)
